Lysine biosynthesis - Escherichia coli O104:H4 2009EL-2050 (EAEC)
KEGG pathway esm00300
Organism: Escherichia coli O104:H4 2009EL-2050 (EAEC) (Prokaryotes > Bacteria > Enterobacteria > Escherichia)
Derived from the reference map by orthology, which does not show that the pathway is active here.
Class: Metabolism > Amino acid metabolism

[Lysine biosynthesis, succinyl-DAP pathway, aspartate => lysine (module M00016, complete in this genome)]
Step 1: L-Aspartate => 4-Phospho-L-aspartate. ATP + L-Aspartate <=> ADP + 4-Phospho-L-aspartate (R00480, EC 2.7.2.4). Catalysed by aspartate kinase: O3M_23665; bifunctional aspartokinase / homoserine dehydrogenase 1: thrA (O3M_21430); bifunctional aspartokinase / homoserine dehydrogenase 2: metL (O3M_24055).
Step 2: 4-Phospho-L-aspartate => L-Aspartate 4-semialdehyde. L-Aspartate 4-semialdehyde + Orthophosphate + NADP+ <=> 4-Phospho-L-aspartate + NADPH + H+ (R02291, EC 1.2.1.11). Catalysed by aspartate-semialdehyde dehydrogenase: O3M_01930.
Step 3: L-Aspartate 4-semialdehyde => (2S,4S)-4-Hydroxy-2,3,4,5-tetrahydrodipicolinate. L-Aspartate 4-semialdehyde + Pyruvate <=> (2S,4S)-4-Hydroxy-2,3,4,5-tetrahydrodipicolinate + H2O (R10147, EC 4.3.3.7). Catalysed by 4-hydroxy-tetrahydrodipicolinate synthase: O3M_07085.
Step 4: (2S,4S)-4-Hydroxy-2,3,4,5-tetrahydrodipicolinate => 2,3,4,5-Tetrahydrodipicolinate. 2,3,4,5-Tetrahydrodipicolinate + NAD+ + H2O <=> (2S,4S)-4-Hydroxy-2,3,4,5-tetrahydrodipicolinate + NADH + H+ (R04198, EC 1.17.1.8). Catalysed by 4-hydroxy-tetrahydrodipicolinate reductase: O3M_21295. Alternatively: 2,3,4,5-Tetrahydrodipicolinate + NADP+ + H2O <=> (2S,4S)-4-Hydroxy-2,3,4,5-tetrahydrodipicolinate + NADPH + H+ (R04199, EC 1.17.1.8). Catalysed by 4-hydroxy-tetrahydrodipicolinate reductase: O3M_21295.
Step 5: 2,3,4,5-Tetrahydrodipicolinate => N-Succinyl-2-L-amino-6-oxoheptanedioate. Succinyl-CoA + 2,3,4,5-Tetrahydrodipicolinate + H2O <=> CoA + N-Succinyl-2-L-amino-6-oxoheptanedioate (R04365, EC 2.3.1.117). Catalysed by 2,3,4,5-tetrahydropyridine-2,6-dicarboxylate N-succinyltransferase: dapD (O3M_20640).
Step 6: N-Succinyl-2-L-amino-6-oxoheptanedioate <=> N-Succinyl-LL-2,6-diaminoheptanedioate. N-Succinyl-LL-2,6-diaminoheptanedioate + 2-Oxoglutarate <=> N-Succinyl-2-L-amino-6-oxoheptanedioate + L-Glutamate (R04475, EC 2.6.1.17). Catalysed by acetylornithine/N-succinyldiaminopimelate aminotransferase: argD (O3M_02315).
Step 7: N-Succinyl-LL-2,6-diaminoheptanedioate => LL-2,6-Diaminoheptanedioate. N-Succinyl-LL-2,6-diaminoheptanedioate + H2O <=> Succinate + LL-2,6-Diaminoheptanedioate (R02734, EC 3.5.1.18). Catalysed by succinyl-diaminopimelate desuccinylase: O3M_07135.
Step 8: LL-2,6-Diaminoheptanedioate <=> meso-2,6-Diaminoheptanedioate (R02735, EC 5.1.1.7). Catalysed by diaminopimelate epimerase: dapF (O3M_24740).
Step 9: meso-2,6-Diaminoheptanedioate => L-Lysine. meso-2,6-Diaminoheptanedioate <=> L-Lysine + CO2 (R00451, EC 4.1.1.20). Catalysed by diaminopimelate decarboxylase: O3M_05365.

[Further reactions]
* meso-2,6-Diaminoheptanedioate => UDP-N-acetylmuramoyl-L-alanyl-gamma-D-glutamyl-meso-2,6-diaminopimelate. ATP + UDP-N-acetylmuramoyl-L-alanyl-D-glutamate + meso-2,6-Diaminoheptanedioate <=> ADP + Orthophosphate + UDP-N-acetylmuramoyl-L-alanyl-gamma-D-glutamyl-meso-2,6-diaminopimelate (R02788, EC 6.3.2.13). Catalysed by UDP-N-acetylmuramoyl-L-alanyl-D-glutamate--2,6-diaminopimelate ligase: murE (O3M_21030).
* UDP-N-acetylmuramoyl-L-alanyl-gamma-D-glutamyl-meso-2,6-diaminopimelate => UDP-N-acetylmuramoyl-L-alanyl-D-glutamyl-6-carboxy-L-lysyl-D-alanyl-D-alanine. ATP + UDP-N-acetylmuramoyl-L-alanyl-gamma-D-glutamyl-meso-2,6-diaminopimelate + D-Alanyl-D-alanine <=> ADP + Orthophosphate + UDP-N-acetylmuramoyl-L-alanyl-D-glutamyl-6-carboxy-L-lysyl-D-alanyl-D-alanine (R04617, EC 6.3.2.10). Catalysed by UDP-N-acetylmuramoyl-tripeptide--D-alanyl-D-alanine ligase: murF (O3M_21025).
* L-Homoserine <=> L-Aspartate 4-semialdehyde. L-Homoserine + NAD+ <=> L-Aspartate 4-semialdehyde + NADH + H+ (R01773, EC 1.1.1.3). Catalysed by bifunctional aspartokinase / homoserine dehydrogenase 1: thrA; bifunctional aspartokinase / homoserine dehydrogenase 2: metL.
* L-Homoserine <=> L-Aspartate 4-semialdehyde. L-Homoserine + NADP+ <=> L-Aspartate 4-semialdehyde + NADPH + H+ (R01775, EC 1.1.1.3). Catalysed by bifunctional aspartokinase / homoserine dehydrogenase 1: thrA; bifunctional aspartokinase / homoserine dehydrogenase 2: metL.

[Modules complete in this genome]
* Lysine biosynthesis, succinyl-DAP pathway, aspartate => lysine (M00016)
